Pyrimidine metabolism in Cyclobacterium marinum (strain ATCC 25205 / DSM 745)
Subsystem of Path2Models BMID000000140489, a genome-scale metabolic model of Cyclobacterium marinum (strain ATCC 25205 / DSM 745). It holds 69 reactions and 76 genes.
The model assigns no subsystems; reactions are grouped by the KEGG pathway of their KEGG reaction, so a group may be only a fragment of its pathway. Arrows are two-way because the pipeline did not curate directions.

- UDP + ADP <-> ATP + UMP(2-) in the intracellular. ATP:UMP phosphotransferase (EC 2.7.4.14, 2.7.4.22, 2.7.4.25, 2.7.4.4), encoded by Cycma_2573 or Cycma_1999 or MetaCyc_GHDK_1838_MONOMER or MetaCyc_GHDK_2016_MONOMER or MetaCyc_GHDK_2600_MONOMER.
- uracil + 5-phosphoribosyl diphosphate <-> diphosphate(3-) + UMP(2-) in the intracellular. UMP:diphosphate phospho-alpha-D-ribosyltransferase (EC 2.4.2.9), encoded by Cycma_1074 or Cycma_1878 or Cycma_2818.
- orotate + 5-phosphoribosyl diphosphate <-> diphosphate(3-) + orotidine 5'-phosphate(3-) in the intracellular. Orotidine-5'-phosphate:diphosphate phospho-alpha-D-ribosyl-transferase (EC 2.4.2.10), encoded by Cycma_0957 or MetaCyc_GHDK_964_MONOMER.
- H(+) + orotidine 5'-phosphate(3-) <-> CO(2) + UMP(2-) in the intracellular. orotidine-5'-phosphate carboxy-lyase (UMP-forming) (EC 4.1.1.23), encoded by Cycma_2016 or MetaCyc_GHDK_2033_MONOMER or MetaCyc_GHDK_4086_MONOMER.
- H(+) + ADP + UMP(2-) <-> uridine + ATP in the intracellular. ATP:uridine 5'-phosphotransferase (EC 2.7.1.48), encoded by Cycma_1509 or MetaCyc_GHDK_1518_MONOMER.
- 2 H(+) + UDP + UMP(2-) <-> UTP (3-) + uridine in the intracellular. UTP:uridine 5'-phosphotransferase (EC 2.7.1.48), encoded by Cycma_1509.
- H(+) + uridine + GTP <-> H(+) + GDP(2-) + UMP(2-) in the intracellular. GTP:uridine 5'-phosphotransferase (EC 2.7.1.48), encoded by Cycma_1509 or MetaCyc_GHDK_1518_MONOMER.
- H(+) + cytidine + GTP <-> H(+) + GDP(2-) + CMP in the intracellular. GTP:cytidine 5'-phosphotransferase (EC 2.7.1.-, 2.7.1.48), encoded by Cycma_1509.
- 2 H(+) + UMP(2-) + IDP <-> uridine + ITP(3-) in the intracellular. ITP:uridine 5'-phosphotransferase (EC 2.7.1.48), encoded by Cycma_1509.
- 2 H(+) + CMP + IDP <-> cytidine + ITP(3-) in the intracellular. ITP:cytidine 5'-phosphotransferase (EC 2.7.1.48), encoded by Cycma_1509.
- H(+) + CMP + ADP <-> ATP + cytidine in the intracellular. ATP:cytidine 5'-phosphotransferase (EC 2.7.1.-, 2.7.1.48, 2.7.1.76), encoded by Cycma_1509.
- 2 H(+) + UDP + CMP <-> UTP (3-) + cytidine in the intracellular. UTP:cytidine 5'-phosphotransferase (EC 2.7.1.48), encoded by Cycma_1509.
- H(+) + CMP + dADP <-> dATP + cytidine in the intracellular. dATP:cytidine 5'-phosphotransferase (EC 2.7.1.48), encoded by Cycma_1509.
- 2 H(+) + CMP + dGDP <-> cytidine + dGTP(3-) in the intracellular. dGTP:cytidine 5'-phosphotransferase (EC 2.7.1.48), encoded by Cycma_1509.
- 2 H(+) + dTDP + CMP <-> cytidine + dTTP(3-) in the intracellular. dTTP:cytidine 5'-phosphotransferase (EC 2.7.1.48), encoded by Cycma_1509.
- 2 H(+) + CMP + dCDP <-> cytidine + dCTP(3-) in the intracellular. dCTP:cytidine 5'-phosphotransferase (EC 2.7.1.48), encoded by Cycma_1509.
- 2 H(+) + CMP + dUDP <-> cytidine + dUTP(3-) in the intracellular. dUTP:cytidine 5'-phosphotransferase (EC 2.7.1.48), encoded by Cycma_1509.
- H2O + CMP <-> cytidine + phosphate in the intracellular. Cytidine-5'-monophosphate phosphohydrolase (EC 3.1.3.1, 3.1.3.2, 3.1.3.5), encoded by Cycma_3460.
- H(+) + H2O + cytidine <-> NH4(+) + uridine in the intracellular. Cytidine aminohydrolase (EC 3.5.4.5), encoded by Cycma_1874.
- 2 H(+) + CTP(3-) + ADP + phosphate <-> UTP (3-) + NH4(+) + ATP in the intracellular. UTP:ammonia ligase (ADP-forming) (EC 6.3.4.2), encoded by Cycma_4403.
- H(+) + H2O + dCMP(2-) <-> NH4(+) + dUMP in the intracellular. dCMP aminohydrolase (EC 3.5.4.12, 3.5.4.14), encoded by Cycma_0318.
- H2O + dUTP(3-) <-> H(+) + diphosphate(3-) + dUMP in the intracellular. dUTP nucleotidohydrolase (EC 3.6.1.19, 3.6.1.23), encoded by Cycma_0448 or Cycma_1086 or Cycma_1508 or MetaCyc_GHDK_454_MONOMER.
- H(+) + dUMP + ADP <-> ATP + 2'-deoxyuridine in the intracellular. ATP:deoxyuridine 5'-phosphotransferase (EC 2.7.1.21, 2.7.1.76), encoded by Cycma_0185 or MetaCyc_GHDK_186_MONOMER.
- H(+) + H2O + 2'-deoxycytidine <-> NH4(+) + 2'-deoxyuridine in the intracellular. Deoxycytidine aminohydrolase (EC 3.5.4.14, 3.5.4.5), encoded by Cycma_1874.
- 2'-deoxyuridine + phosphate <-> uracil + 2-deoxy-alpha-D-ribose 1-phosphate(2-) in the intracellular. deoxyuridine:orthophosphate 2-deoxy-D-ribosyltransferase (EC 2.4.2.1, 2.4.2.2, 2.4.2.23, 2.4.2.4), encoded by Cycma_2725 or Cycma_4546 or MetaCyc_GHDK_4591_MONOMER.
- thymidine + phosphate <-> thymine + 2-deoxy-alpha-D-ribose 1-phosphate(2-) in the intracellular. thymidine:phosphate deoxy-alpha-D-ribosyltransferase (EC 2.4.2.2, 2.4.2.4), encoded by Cycma_4546 or MetaCyc_GHDK_4591_MONOMER.
- uridine + phosphate <-> uracil + alpha-D-ribose 1-phosphate(2-) in the intracellular. Uridine:phosphate alpha-D-ribosyltransferase (EC 2.4.2.2, 2.4.2.3), encoded by Cycma_2012.
- H(+) + H2O + cytosine <-> NH4(+) + uracil in the intracellular. Cytosine aminohydrolase (EC 3.5.4.1), no gene assigned.
- H(+) + H2O + dCTP(3-) <-> NH4(+) + dUTP(3-) in the intracellular. dCTP aminohydrolase (EC 3.5.4.13, 3.5.4.14), encoded by MetaCyc_GHDK_454_MONOMER.
- 2 H(+) + dUDP + UMP(2-) <-> uridine + dUTP(3-) in the intracellular. dUTP:uridine 5'-phosphotransferase (EC 2.7.1.48), encoded by Cycma_1509.
- H(+) + ATP + dUDP <-> dUTP(3-) + ADP in the intracellular. ATP:dUDP phosphotransferase (EC 2.7.4.6), encoded by Cycma_1672 or MetaCyc_GHDK_1682_MONOMER.
- H(+) + dADP + UMP(2-) <-> dATP + uridine in the intracellular. dATP:uridine 5'-phosphotransferase (EC 2.7.1.48), encoded by Cycma_1509.
- 2 H(+) + dGDP + UMP(2-) <-> uridine + dGTP(3-) in the intracellular. dGTP:uridine 5'-phosphotransferase (EC 2.7.1.48), encoded by Cycma_1509.
- 2 H(+) + dTDP + UMP(2-) <-> uridine + dTTP(3-) in the intracellular. dTTP:uridine 5'-phosphotransferase (EC 2.7.1.48), encoded by Cycma_1509.
- diphosphate(3-) + DNA <-> dTTP(3-) + DNA in the intracellular. deoxythymidine triphosphate:DNA deoxynucleotidyltransferase (DNA-directed) (EC 2.7.7.7), encoded by Cycma_0330 or Cycma_0652 or Cycma_0801 or Cycma_1579 or Cycma_2050 or Cycma_2089 or Cycma_3567 or Cycma_4266 or Cycma_4957.
- diphosphate(3-) + DNA <-> dCTP(3-) + DNA in the intracellular. Deoxycytidine triphosphate:DNA deoxynucleotidyltransferase (DNA-directed) (EC 2.7.7.7), encoded by Cycma_0330 or Cycma_0652 or Cycma_0801 or Cycma_1579 or Cycma_2050 or Cycma_2089 or Cycma_3567 or Cycma_4266 or Cycma_4957.
- 2 H(+) + dCDP + UMP(2-) <-> uridine + dCTP(3-) in the intracellular. dCTP:uridine 5'-phosphotransferase (EC 2.7.1.48), encoded by Cycma_1509.
- H(+) + ATP + dCDP <-> dCTP(3-) + ADP in the intracellular. ATP:dCDP phosphotransferase (EC 2.7.4.6), encoded by Cycma_1672 or MetaCyc_GHDK_1682_MONOMER.
- H2O + UMP(2-) <-> uridine + phosphate in the intracellular. Uridine 5'-monophosphate phosphohydrolase (EC 3.1.3.1, 3.1.3.2, 3.1.3.25, 3.1.3.31, 3.1.3.5, 3.1.4.16), encoded by Cycma_3460.
- H(+) + dTDP + ATP <-> dTTP(3-) + ADP in the intracellular. ATP:dTDP phosphotransferase (EC 2.7.4.6), encoded by Cycma_1672 or MetaCyc_GHDK_1682_MONOMER.
- (6R)-5,10-methylenetetrahydrofolate + dUMP <-> dTMP + dihydrofolate(2-) in the intracellular. 5,10-Methylenetetrahydrofolate:dUMP C-methyltransferase (EC 2.1.1.45), encoded by Cycma_4914 or MetaCyc_GHDK_270_MONOMER or MetaCyc_GHDK_4961_MONOMER.
- H2O + dTMP <-> thymidine + phosphate in the intracellular. Thymidylate 5'-phosphohydrolase (EC 3.1.3.35, 3.1.3.5), encoded by Cycma_3460.
- H(+) + dTMP + ADP <-> ATP + thymidine in the intracellular. ATP:thymidine 5'-phosphotransferase (EC 2.7.1.21), encoded by Cycma_0185 or MetaCyc_GHDK_186_MONOMER.
- dTDP + ADP <-> dTMP + ATP in the intracellular. ATP:dTMP phosphotransferase (EC 2.7.4.12, 2.7.4.9), no gene assigned.
- diphosphate(3-) + A 3'-phosphopolynucleotide <-> UTP (3-) + A 3'-phosphopolynucleotide in the intracellular. UTP:RNA uridylyltransferase (EC 2.7.7.48, 2.7.7.52, 2.7.7.6), encoded by Cycma_2582 or Cycma_2583 or Cycma_2616.
- UDP + A 3'-phosphopolynucleotide <-> A 3'-phosphopolynucleotide + phosphate in the intracellular. polyribonucleotide:phosphate uridylyltransferase (EC 2.7.7.8), encoded by Cycma_3131.
- A 3'-phosphopolynucleotide + CTP(3-) <-> diphosphate(3-) + A 3'-phosphopolynucleotide in the intracellular. CTP:RNA cytidylyltransferase (DNA-directed) (EC 2.7.7.48, 2.7.7.6), encoded by Cycma_2582 or Cycma_2583 or Cycma_2616.
- CDP + A 3'-phosphopolynucleotide <-> A 3'-phosphopolynucleotide + phosphate in the intracellular. polyribonucleotide:phosphate cytidylyltransferase (EC 2.7.7.8), encoded by Cycma_3131.
- H(+) + diphosphate(3-) + UMP(2-) <-> UTP (3-) + H2O in the intracellular. Uridine triphosphate pyrophosphohydrolase (EC 3.1.3.31, 3.1.4.1, 3.6.1.19, 3.6.1.23, 3.6.1.8, 3.6.1.9), encoded by Cycma_1086 or Cycma_1508.
- H(+) + UDP + ATP <-> UTP (3-) + ADP in the intracellular. ATP:UDP phosphotransferase (EC 2.7.4.6), encoded by Cycma_1672 or MetaCyc_GHDK_1682_MONOMER.
- 2 H(+) + CTP(3-) + ADP + L-glutamate + phosphate <-> UTP (3-) + H2O + ATP + L-glutamine zwitterion in the intracellular. UTP:L-glutamine amido-ligase (ADP-forming) (EC 6.3.4.2), encoded by Cycma_4403 or MetaCyc_GHDK_4449_MONOMER.
- H2O + 2 ATP + L-glutamine zwitterion + bicarbonate <-> 2 H(+) + carbamoyl phosphate(2-) + 2 ADP + L-glutamate + phosphate in the intracellular. hydrogen-carbonate:L-glutamine amido-ligase (ADP-forming, carbamate-phosphorylating) (EC 6.3.5.5), encoded by Cycma_1498 or Cycma_2618 or Cycma_2809 or MetaCyc_GHDK_2649_MONOMER or MetaCyc_GHDK_2844_MONOMER.
- H(+) + N-carbamoyl-L-aspartate(2-) + phosphate <-> carbamoyl phosphate(2-) + L-aspartate(1-) in the intracellular. carbamoyl-phosphate:L-aspartate carbamoyltransferase (EC 2.1.3.2), encoded by Cycma_2819 or MetaCyc_GHDK_2854_MONOMER or MetaCyc_GHDK_4856_MONOMER.
- H(+) + H(+) + UDP + phosphate <-> UTP (3-) + H2O in the intracellular. UTP phosphohydrolase (EC 3.1.3.31, 3.1.3.8, 3.6.1.15, 3.6.1.28, 3.6.1.3, 3.6.1.39, 3.6.1.5, 3.6.1.6, 3.6.1.9, 3.6.3.44, 3.6.4.1, 3.6.4.12, 3.6.4.13, 3.6.4.2, 3.6.4.8, 3.6.4.9), encoded by MetaCyc_GHDK_1517_MONOMER.
- UDP + H2O <-> H(+) + UMP(2-) + phosphate in the intracellular. UDP phosphohydrolase (EC 3.1.3.31, 3.6.1.15, 3.6.1.22, 3.6.1.42, 3.6.1.5, 3.6.1.6, 3.6.1.9, 3.6.4.9), no gene assigned.
- orotate + succinate(2-) <-> (S)-dihydroorotate + fumarate(2-) in the intracellular. (S)-dihydroorotate:fumarate oxidoreductase (EC 1.3.98.1), encoded by Cycma_2019 or MetaCyc_GHDK_2036_MONOMER.
- H2O + (S)-dihydroorotate <-> H(+) + N-carbamoyl-L-aspartate(2-) in the intracellular. (S)-dihydroorotate amidohydrolase (EC 3.5.2.3), encoded by Cycma_1012 or Cycma_1033 or Cycma_1977 or Cycma_1978 or Cycma_2044 or Cycma_2047 or Cycma_3070 or MetaCyc_GHDK_3110_MONOMER.
- orotate + a quinol <-> a quinone + (S)-dihydroorotate in the intracellular. (S)-dihydroorotate:quinone oxidoreductase (EC 1.3.5.2), encoded by Cycma_2019.
- H(+) + NADH(2-) + orotate <-> (S)-dihydroorotate + NAD(+) in the intracellular. (S)-dihydroorotate:NAD+ oxidoreductase (EC 1.3.1.14, 1.3.3.2, 1.3.99.11), encoded by Cycma_2019 or MetaCyc_GHDK_2036_MONOMER.
- thioredoxin + UDP <-> thioredoxin disulfide + H2O + dUDP in the intracellular. 2'-Deoxyuridine 5'-diphosphate:oxidized-thioredoxin 2'-oxidoreductase (EC 1.17.4.1), encoded by Cycma_2145 or Cycma_2146 or MetaCyc_GHDK_2163_MONOMER or MetaCyc_GHDK_2164_MONOMER.
- H(+) + thioredoxin disulfide + NADPH <-> thioredoxin + NADP(+) in the intracellular. NADPH:oxidized-thioredoxin oxidoreductase (EC 1.6.4.5, 1.8.1.9), encoded by Cycma_1410 or Cycma_1744 or Cycma_3133 or Cycma_3226 or MetaCyc_GHDK_3174_MONOMER.
- thioredoxin + CDP <-> thioredoxin disulfide + H2O + dCDP in the intracellular. 2'-Deoxycytidine diphosphate:oxidized-thioredoxin 2'-oxidoreductase (EC 1.17.4.1), encoded by Cycma_2145 or Cycma_2146 or MetaCyc_GHDK_2163_MONOMER or MetaCyc_GHDK_2164_MONOMER.
- dCDP + ADP <-> dCMP(2-) + ATP in the intracellular. ATP:dCMP phosphotransferase (EC 2.7.4.14, 2.7.4.25, 2.7.4.-), encoded by Cycma_1999 or MetaCyc_GHDK_2016_MONOMER.
- H2O + dCMP(2-) <-> 2'-deoxycytidine + phosphate in the intracellular. 2'-Deoxycytidine 5'-monophosphate phosphohydrolase (EC 3.1.3.-, 3.1.3.5), encoded by Cycma_3460.
- H2O + dCDP <-> H(+) + dCMP(2-) + phosphate in the intracellular. dCDP nucleotidohydrolase (EC 3.6.1.12, 3.6.1.15, 3.6.1.19, 3.6.1.6, 3.6.1.9), encoded by Cycma_1999.
- H(+) + CDP + ATP <-> CTP(3-) + ADP in the intracellular. ATP:CDP phosphotransferase (EC 2.7.4.3, 2.7.4.6), encoded by Cycma_1672 or MetaCyc_GHDK_1682_MONOMER.
- H2O + CTP(3-) <-> H(+) + CDP + phosphate in the intracellular. CTP phosphohydrolase (EC 3.1.3.2, 3.1.3.8, 3.1.4.16, 3.1.4.37, 3.6.1.15, 3.6.1.28, 3.6.1.3, 3.6.1.5, 3.6.1.6, 3.6.1.9, 3.6.3.44, 3.6.4.1, 3.6.4.12, 3.6.4.13, 3.6.4.2, 3.6.4.8, 3.6.4.9), no gene assigned.
- CDP + ADP <-> ATP + CMP in the intracellular. ATP:CMP phosphotransferase (EC 2.7.4.14, 2.7.4.25, 2.7.4.3), encoded by Cycma_1999 or MetaCyc_GHDK_2016_MONOMER.
- H2O + CDP <-> H(+) + CMP + phosphate in the intracellular. CDP phosphohydrolase (EC 3.1.3.2, 3.1.3.31, 3.1.4.16, 3.1.4.37, 3.6.1.15, 3.6.1.5, 3.6.1.6, 3.6.1.9, 3.6.4.9), no gene assigned.

Genes: Cycma_2145, Cycma_2146, MetaCyc_GHDK_2163_MONOMER, MetaCyc_GHDK_2164_MONOMER, Cycma_2573, Cycma_1999, MetaCyc_GHDK_1838_MONOMER, MetaCyc_GHDK_2016_MONOMER, MetaCyc_GHDK_2600_MONOMER, Cycma_1498, Cycma_2618, Cycma_2809, MetaCyc_GHDK_2649_MONOMER, MetaCyc_GHDK_2844_MONOMER, Cycma_2819, MetaCyc_GHDK_2854_MONOMER, MetaCyc_GHDK_4856_MONOMER, Cycma_1012, Cycma_1033, Cycma_1977, Cycma_1978, Cycma_2044, Cycma_2047, Cycma_3070, MetaCyc_GHDK_3110_MONOMER, Cycma_2019, MetaCyc_GHDK_2036_MONOMER, Cycma_0957, MetaCyc_GHDK_964_MONOMER, Cycma_3131, Cycma_2582, Cycma_2583, Cycma_2616, Cycma_1672, MetaCyc_GHDK_1682_MONOMER, Cycma_4403, MetaCyc_GHDK_4449_MONOMER, Cycma_1074, Cycma_1878, Cycma_2818, Cycma_1509, MetaCyc_GHDK_1518_MONOMER, Cycma_3460, Cycma_2012, Cycma_1874, Cycma_1410, Cycma_1744, Cycma_3133, Cycma_3226, MetaCyc_GHDK_3174_MONOMER, Cycma_0330, Cycma_0652, Cycma_0801, Cycma_1579, Cycma_2050, Cycma_2089, Cycma_3567, Cycma_4266, Cycma_4957, Cycma_0318, Cycma_0448, Cycma_1086, Cycma_1508, MetaCyc_GHDK_454_MONOMER, Cycma_0185, MetaCyc_GHDK_186_MONOMER, Cycma_2725, Cycma_4546, MetaCyc_GHDK_4591_MONOMER, Cycma_4914, MetaCyc_GHDK_270_MONOMER, MetaCyc_GHDK_4961_MONOMER, Cycma_2016, MetaCyc_GHDK_2033_MONOMER, MetaCyc_GHDK_4086_MONOMER, MetaCyc_GHDK_1517_MONOMER